2702.335 (emmamglass/bacterialvaginosis_interactions): Fructose and mannose metabolism
Organism: Gardnerella vaginalis
5 reactions and 5 genes.
The model file names no subsystems; reactions are grouped by the subsystem or pathway that their identifiers have in BiGG, VMH, KEGG or MetaCyc, so a group may be only a fragment of its pathway.
Gene identifiers with a prefix, such as gva:HMPREF0424_0114, appear to be sequence matches in KEGG and can belong to other species.

1. D-Fructose 1-phosphate D-glyceraldehyde-3-phosphate-lyase, EC 4.1.2.13
   D-fructose-1-phosphate ⇌ D-Glyceraldehyde + Glycerone-phosphate  (cytosol)
   Genes: gva:HMPREF0424_0114

2. Mannose-1-Phosphate Guanylyltransferase, EC 2.7.7.13
   D-Mannose1-phosphate + GTP → GDP-mannose + PPi  (cytosol)
   Genes: ful:C4N20_04100

3. Protein-N(pai)-phosphohistidine:sugar N(pai)-phosphotransferase, EC 2.7.1.69
   D-Mannitol + Protein N-pros-phosphohistidine ⇌ 1-O-phosphonato-D-mannitol + Protein histidine  (cytosol)
   Genes: dat:HRM2_08670

4. D-Mannose 6-phosphate 1,6-phosphomutase, EC 5.4.2.8
   D-Mannose1-phosphate ⇌ D-mannose-6-phosphate  (cytosol)
   Genes: fsl:EJO69_03760

5. ATP:D-fructose 6-phosphotransferase, EC 2.7.1.1, 2.7.1.4
   ATP + D-Fructose ⇌ ADP + H+ + 6-O-phosphonato-beta-D-fructofuranose  (cytosol)
   Genes: gva:HMPREF0424_0462

Genes: gva:HMPREF0424_0114, ful:C4N20_04100, dat:HRM2_08670, fsl:EJO69_03760, gva:HMPREF0424_0462